# Arginine and proline metabolism - Corynebacterium sp. ATCC 6931
KEGG pathway coa00330
Organism: Corynebacterium sp. ATCC 6931 (Prokaryotes > Bacteria > Actinomycetota > Corynebacterium)
The steps and any description are KEGG's general ones. This genome's genes are matched to them by orthology.
Class: Metabolism > Amino acid metabolism

Proline biosynthesis, glutamate => proline (module M00015, complete in this genome)
Step 1: L-Glutamate => L-Glutamyl 5-phosphate. ATP + L-Glutamate <=> ADP + L-Glutamyl 5-phosphate (R00239, EC 2.7.2.11). Catalysed by glutamate 5-kinase: proB (DR71_1721).
Step 2: L-Glutamyl 5-phosphate => L-Glutamate 5-semialdehyde. L-Glutamate 5-semialdehyde + Orthophosphate + NADP+ <=> L-Glutamyl 5-phosphate + NADPH + H+ (R03313, EC 1.2.1.41). Catalysed by glutamate-5-semialdehyde dehydrogenase: proA (DR71_1724).
Step 3: L-Glutamate 5-semialdehyde <=> (S)-1-Pyrroline-5-carboxylate. L-Glutamate 5-semialdehyde <=> (S)-1-Pyrroline-5-carboxylate + H2O (R03314). Non-enzymatic.
Step 4: (S)-1-Pyrroline-5-carboxylate <=> L-Proline. L-Proline + NADP+ <=> (S)-1-Pyrroline-5-carboxylate + NADPH + H+ (R01251, EC 1.5.1.2). Catalysed by pyrroline-5-carboxylate reductase: proC (DR71_1357).

Further reactions
- S-Adenosylmethioninamine + Putrescine => Spermidine. S-Adenosylmethioninamine + Putrescine <=> 5'-Methylthioadenosine + Spermidine (R01920, EC 2.5.1.16). Catalysed by spermidine synthase: DR71_791.
- (S)-1-Pyrroline-5-carboxylate <=> L-Proline. L-Proline + NAD+ <=> (S)-1-Pyrroline-5-carboxylate + NADH + H+ (R01248, EC 1.5.1.2). Catalysed by pyrroline-5-carboxylate reductase: proC.
- 4-Guanidinobutanamide => 4-Guanidinobutanoate. 4-Guanidinobutanamide + H2O <=> 4-Guanidinobutanoate + Ammonia (R03180, EC 3.5.1.4). Catalysed by amidase: DR71_809, DR71_993.
- L-1-Pyrroline-3-hydroxy-5-carboxylate => Hydroxyproline. Hydroxyproline + NAD+ <=> L-1-Pyrroline-3-hydroxy-5-carboxylate + NADH + H+ (R03291, EC 1.5.1.2). Catalysed by pyrroline-5-carboxylate reductase: proC.
- L-1-Pyrroline-3-hydroxy-5-carboxylate => Hydroxyproline. Hydroxyproline + NADP+ <=> L-1-Pyrroline-3-hydroxy-5-carboxylate + NADPH + H+ (R03293, EC 1.5.1.2). Catalysed by pyrroline-5-carboxylate reductase: proC.

Modules complete in this genome
- Proline biosynthesis, glutamate => proline (M00015)
